Galactose metabolism in an organism or community that the file does not name
Subsystem of SRR9206274.asm1 (Gibbons-Lab/2021_microbiome_course_data), a genome-scale metabolic model of an organism or community that the file does not name. It holds 5 reactions and 4 genes.
The model file names no subsystems; reactions are grouped by the subsystem or pathway that their identifiers have in BiGG, VMH, KEGG or MetaCyc, so a group may be only a fragment of its pathway.

- D-Galactose 6-phosphate ⇌ D-Tagatose 6-phosphate in the cytosol. Galactose-6-phosphate isomerase, encoded by k141_83_88.
- CTP + D-Tagatose 6-phosphate → CDP + H+ + D-Tagatose 1,6-biphosphate in the cytosol. CT6PT, encoded by k141_131_217.
- D-Tagatose 6-phosphate + UTP → H+ + D-Tagatose 1,6-biphosphate + UDP in the cytosol. UT6PT, encoded by k141_131_217.
- Beta D-Galactose → D-Galactose in the cytosol. Aldose 1-epimerase (galactose) (EC 5.1.3.3), encoded by k141_109_51.
- H2O + Raffinose → D-Galactose + Sucrose in the cytosol. Raffinose galactohydrolase (EC 3.2.1.22), encoded by k141_40_276.